580026.0 (lanl/friendlyNets): Alanine, aspartate and glutamate metabolism
Organism: Adlercreutzia mucosicola
12 reactions and 16 genes.
The model file names no subsystems; reactions are grouped by the subsystem or pathway that their identifiers have in BiGG, VMH, KEGG or MetaCyc, so a group may be only a fragment of its pathway.

reaction | equation | compartment | EC | gene rule | PMID
rxn00113_c0: Carbon-dioxide:ammonia ligase (ADP-forming,carbamate-phosphorylating) | H2O + 2 ATP + CO2 + NH3 → Carbamoylphosphate + 2 ADP + Phosphate + 3 H+ | cytosol | 6.3.4.16, 6.3.4.16- | WP_028027416.1 | -
rxn00416_c0: L-aspartate:L-glutamine amido-ligase (AMP-forming) | L-Glutamine + H2O + ATP + L-Aspartate → L-Asparagine + PPi + AMP + L-Glutamate + 2 H+ | cytosol | 6.3.5.4 | WP_051191112.1 | -
rxn00555_c0: L-glutamine:D-fructose-6-phosphate isomerase (deaminating) | L-Glutamine + D-fructose-6-phosphate ⇌ L-Glutamate + D-Glucosamine phosphate | cytosol | 2.6.1.16 | WP_028026489.1 | -
rxn00187_c0: L-Glutamate:ammonia ligase (ADP-forming) | ATP + NH3 + L-Glutamate → ADP + Phosphate + L-Glutamine + H+ | cytosol | 6.3.1.2 | WP_035022925.1 or WP_028026358.1 or WP_028027501.1 | -
rxn00189_c0: L-Glutamine amidohydrolase | H2O + L-Glutamine → NH3 + L-Glutamate | cytosol | 3.5.1.2, 3.5.1.38, 6.3.5.4 | WP_028027823.1 | -
rxn00184_c0: L-Glutamate:NADP+ oxidoreductase (deaminating) | H2O + NADP + L-Glutamate ⇌ NADPH + NH3 + 2-Oxoglutarate + H+ | cytosol | 1.4.1.3, 1.4.1.4 | WP_028027085.1 or WP_028026356.1 | -
rxn00260_c0: L-Aspartate:2-oxoglutarate aminotransferase | 2-Oxoglutarate + L-Aspartate ⇌ L-Glutamate + Oxaloacetate | cytosol | 2.6.1.1 | WP_028026568.1 or WP_028026550.1 or WP_028027472.1 or WP_028026568.1 | -
rxn00085_c0: L-Glutamate:NADP+ oxidoreductase (transaminating) | NADP + 2 L-Glutamate ⇌ NADPH + 2-Oxoglutarate + L-Glutamine + H+ | cytosol | 1.4.1.13 | WP_028026356.1 | -
rxn00342_c0: L-Asparagine amidohydrolase | H2O + L-Asparagine → NH3 + L-Aspartate | cytosol | 3.5.1.1, 3.5.1.38 | WP_028027419.1 | -
rxn00348_c0: aspartate racemase | L-Aspartate ⇌ D-Aspartate | cytosol | 5.1.1.13 | WP_169628165.1 | -
rxn01434_c0: L-Citrulline:L-aspartate ligase (AMP-forming) | ATP + L-Aspartate + Citrulline → PPi + AMP + 2 H+ + L-Argininosuccinate | cytosol | 6.3.4.5 | WP_084636542.1 | -
rxn00802_c0: 2-(Nomega-L-arginino)succinate arginine-lyase (fumarate-forming) | L-Argininosuccinate ⇌ L-Arginine + Fumarate | cytosol | 4.3.2.1 | WP_028027538.1 | -

Genes: WP_051191112.1, WP_028027538.1, WP_028026489.1, WP_169628165.1, WP_035022925.1, WP_028026358.1, WP_028027501.1, WP_028027416.1, WP_028027823.1, WP_028027085.1, WP_028026356.1, WP_028026568.1, WP_028026550.1, WP_028027472.1, WP_084636542.1, WP_028027419.1